Cardiolipin Biosynthesis CL(12:0/i-16:0/i-18:0/i-24:0) (SMP0194345)

Organism: Homo sapiens
Category: Metabolite Pathway / Metabolic

Reactions among these elements:
1. Dihydroxyacetone phosphate + NADH => Glycerol 3-phosphate + NAD; catalyst: Glycerol-3-phosphate dehydrogenase [NAD(+)], cytoplasmic (GPD1)
2. Lauroyl-CoA + Glycerol 3-phosphate => Coenzyme A + LysoPA(12:0/0:0); catalyst: Glycerol-3-phosphate acyltransferase (GPAM), glycerol-3-phosphate acyltransferase

Proteins:
Glycerol-3-phosphate dehydrogenase [NAD(+)], cytoplasmic (GPD1, P21695); 1-Acyl-sn-glycerol-3-phosphate acyltransferase epsilon (AGPAT5, Q9NUQ2); Phosphatidate cytidylyltransferase 2 (CDS2, O95674); CDP-diacylglycerol--glycerol-3-phosphate 3-phosphatidyltransferase, mitochondrial (PGS1, Q32NB8); Phosphatidylglycerophosphatase and protein-tyrosine phosphatase 1 (PTPMT1, Q8WUK0); Cardiolipin synthase (CRLS1, Q9UJA2); Glycerol-3-phosphate acyltransferase

Genes in the diagram:
GPAM

Metabolites:
CDP-DG(i-18:0/i-24:0); Coenzyme A; Cytidine monophosphate; Cytidine triphosphate; Dihydroxyacetone phosphate; Glycerol 3-phosphate; Hydrogen Ion; Isohexadecanoyl-CoA; Lauroyl-CoA; LysoPA(12:0/0:0); NAD; NADH; PG(16:0/16:0); Phosphate; Pyrophosphate; Water

Description:
Cardiolipin (CL) is an important component of the inner mitochondrial membrane where it constitutes about 20% of the total lipid composition. It is essential for the optimal function of numerous enzymes that are involved in mitochondrial energy metabolism (Wikipedia). Cardiolipin biosynthesis occurs mainly in the mitochondria, but there also exists an alternative synthesis route for CDP-diacylglycerol that takes place in the endoplasmic reticulum. This second route may supplement this pathway. All membrane-localized enzymes are coloured dark green in the image. First, dihydroxyacetone phosphate (or glycerone phosphate) from glycolysis is used by the cytosolic enzyme glycerol-3-phosphate dehydrogenase [NAD(+)] to synthesize sn-glycerol 3-phosphate. Second, the mitochondrial outer membrane enzyme glycerol-3-phosphate acyltransferase esterifies an acyl-group to the sn-1 position of sn-glycerol 3-phosphate to form 1-acyl-sn-glycerol 3-phosphate (lysophosphatidic acid or LPA). Third, the enzyme 1-acyl-sn-glycerol-3-phosphate acyltransferase converts LPA into phosphatidic acid (PA or 1,2-diacyl-sn-glycerol 3-phosphate) by esterifying an acyl-group to the sn-2 position of the glycerol backbone. PA is then transferred to the inner mitochondrial membrane to continue cardiolipin synthesis. Fourth, magnesium-dependent phosphatidate cytidylyltransferase catalyzes the conversion of PA into CDP-diacylglycerol. Fifth, CDP-diacylglycerol--glycerol-3-phosphate 3-phosphatidyltransferase synthesizes phosphatidylglycerophosphate (PGP). Sixth, phosphatidylglycerophosphatase and protein-tyrosine phosphatase dephosphorylates PGP to form phosphatidylglycerol (PG). Last, cardiolipin synthase catalyzes the synthesis of cardiolipin by transferring a phosphatidyl group from a second CDP-diacylglycerol to PG. It requires a divalent metal cation cofactor.

References:
PMID 16678169, PMID 21173190, PMID 22409430, PMID 18238778, PMID 24549054, PMID 7772607, PMID 14702039, PMID 17974005